AGORA2 Pseudomonas putida HB3267: Phenylalanine metabolism
Organism: Pseudomonas putida HB3267
21 reactions and 43 genes.
Reactions are grouped by the subsystem they have in other AGORA2 strains.

1. 3-deoxy-D-arabino-heptulosonate 7-phosphate synthetase (DDPA), EC 4.1.2.15
   D-Erythrose 4-phosphate + H2O + Phosphoenolpyruvate -> 2-Dehydro-3-deoxy-D-arabino-heptonate 7-phosphate + phosphate  (cytoplasm)
   Genes: (B479_RS09600 or B479_RS12875) and B479_RS07345 and unknown gene

2. 3-dehydroquinate synthase (DHQS), EC 4.2.3.4
   2-Dehydro-3-deoxy-D-arabino-heptonate 7-phosphate -> 3-Dehydroquinate + phosphate  (cytoplasm)
   Genes: B479_RS25010

3. 3-dehydroquinate dehydratase, irreversible (DHQTi), EC 4.2.1.10
   3-Dehydroquinate -> 3-Dehydroshikimate + H2O  (cytoplasm)
   Genes: B479_RS03345 or B479_RS10010

4. shikimate dehydrogenase (SHK3Dr), EC 1.1.1.25
   3-Dehydroshikimate + H+ + NADPH <-> NADP+ + Shikimate  (cytoplasm)
   Genes: B479_RS00675 or B479_RS12005 or B479_RS11335 or B479_RS10005 or B479_RS16185

5. shikimate kinase (SHKK), EC 2.7.1.71
   ATP + Shikimate -> ADP + H+ + Shikimate 5-phosphate  (cytoplasm)
   Genes: 1215088.3.4983_1.peg

6. 3-phosphoshikimate 1-carboxyvinyltransferase (PSCVT), EC 2.5.1.19
   Phosphoenolpyruvate + Shikimate 5-phosphate <-> 5-O-(1-Carboxyvinyl)-3-phosphoshikimate + phosphate  (cytoplasm)
   Genes: 1215088.3.1377_23.peg

7. chorismate synthase (CHORS), EC 4.2.3.5
   5-O-(1-Carboxyvinyl)-3-phosphoshikimate -> chorismate + phosphate  (cytoplasm)
   Genes: 1215088.3.1430_9.peg

8. chorismate mutase (CHORM), EC 5.4.99.5
   chorismate -> Prephenate  (cytoplasm)
   Genes: 1215088.3.1376_10_13.peg

9. L-arogenate:2-oxoglutarate aminotransferase (LARGNAT), EC 2.6.1.57
   L-Arogenate + Oxaloacetate <-> L-aspartate + Prephenate  (cytoplasm)
   Genes: 1215088.3.1031_20.peg or 1215088.3.1418_21.peg or 1215088.3.1467_21.peg or 1215088.3.1519_16.peg or 1215088.3.1551_21.peg or 1215088.3.1586_21.peg or 1215088.3.2274_21.peg or 1215088.3.2393_21.peg or 1215088.3.3042_21.peg or 1215088.3.3091_16.peg or 1215088.3.3190_21.peg or 1215088.3.3224_21.peg or 1215088.3.3600_21.peg or 1215088.3.4175_21.peg or 1215088.3.5220_21.peg or 1215088.3.5221_21.peg or 1215088.3.5286_21.peg or 1215088.3.577_21.peg or 1215088.3.958_21.peg

10. prephenate dehydratase (PPNDH), EC 4.2.1.51
   H+ + Prephenate -> CO2 + H2O + keto-phenylpyruvate  (cytoplasm)
   Genes: 1215088.3.1376_10_13.peg

11. Phenylalanine Transaminase (PHETA1), EC 2.6.1.1, 2.6.1.42, 2.6.1.5, 2.6.1.57, 2.6.1.58, 2.6.1.9
   2-Oxoglutarate + L-phenylalanine <-> L-glutamate + keto-phenylpyruvate  (cytoplasm)
   Genes: 1215088.3.1031_20.peg or 1215088.3.1418_21.peg or 1215088.3.1467_21.peg or 1215088.3.1519_16.peg or 1215088.3.1551_21.peg or 1215088.3.1586_21.peg or 1215088.3.2274_21.peg or 1215088.3.2393_21.peg or 1215088.3.3042_21.peg or 1215088.3.3091_16.peg or 1215088.3.3190_21.peg or 1215088.3.3224_21.peg or 1215088.3.3600_21.peg or 1215088.3.4175_21.peg or 1215088.3.5220_21.peg or 1215088.3.5221_21.peg or 1215088.3.5286_21.peg or 1215088.3.577_21.peg or 1215088.3.958_21.peg

12. Phenylpyruvate:Oxygen Oxidoreductase (Hydroxylating, Decarboxylating) (PPOR), EC 1.13.11.27
   O2 + keto-phenylpyruvate -> 2-Hydroxyphenylacetate + CO2  (cytoplasm)
   Genes: B479_RS14535 or B479_RS11085

13. 2-hydroxy-6-ketonona-2,4-dienedioic acid hydrolase (HKNDDH), EC 3.7.1.-
   H2O + 2-Hydroxy-6-oxonona-2,4-diene-1,9-dioate -> H+ + 2-Oxopent-4-enoate + Succinate  (cytoplasm)
   Genes: B479_RS26030

14. 2-oxopent-4-enoate hydratase (OP4ENH), EC 4.2.1.80
   H2O + 2-Oxopent-4-enoate -> 4-Hydroxy-2-oxopentanoate  (cytoplasm)
   Genes: B479_RS26025

15. 4-hydroxy-2-oxopentanoate aldolase (HOPNTAL), EC 4.1.3.39
   4-Hydroxy-2-oxopentanoate -> Acetaldehyde + Pyruvate  (cytoplasm)
   Genes: B479_RS26015

16. 2-hydroxy-6-ketononotrienedioate hydrolase (HKNTDH), EC 3.7.1.14
   H2O + 2-hydroxy-6-ketononatrienedioate -> Fumarate + H+ + 2-Oxopent-4-enoate  (cytoplasm)
   Genes: B479_RS26030

17. Phenylacetate Coenzyme A Ligase (PACCOAL), EC 6.2.1.30
   ATP + CoA + phenylacetate -> AMP + phenylacetyl-CoA(4-) + Diphosphate  (cytoplasm)
   Genes: B479_RS13245

18. L-Phenylalanine,tetrahydrobiopterin:oxygen oxidoreductase (PHE4MO), EC 1.14.16.1
   O2 + L-phenylalanine + 5,6,7,8-tetrahydrobiopterin -> 6,7-dihydrobiopterin + H2O + L-tyrosine  (cytoplasm)
   Genes: B479_RS19180

19. L-Phenylalanine, Tetrahydrobiopterin:Oxygen Oxidoreductase (4-Hydroxylating) (PHETHPTOX2)
   O2 + L-phenylalanine + 5,6,7,8-tetrahydrobiopterin -> 4a-hydroxytetrahydrobiopterin + L-tyrosine  (cytoplasm)
   Genes: B479_RS19180

20. L-Phenylalanine Carboxy-Lyase (PHYCBOXL), EC 4.1.1.28, 4.1.1.53
   H+ + L-phenylalanine -> CO2 + 2-phenylethanamine  (cytoplasm)
   Genes: B479_RS11075

21. Quinate:pyrroloquinoline-quinone 5-oxidoreductase (QUIDH), EC 1.1.99.25
   Pyrroloquinoline-quinone + Quinate -> 3-Dehydroquinate + Reduced pyrroloquinoline-quinone  (cytoplasm)
   Genes: B479_RS15335